Nicotinate and nicotinamide metabolism in Hoylesella timonensis
Subsystem of 386414.5 (emmamglass/ProbioticsAndWomensHealth), a genome-scale metabolic model of Hoylesella timonensis. It holds 14 reactions and 18 genes.
The model file names no subsystems; reactions are grouped by the subsystem or pathway that their identifiers have in BiGG, VMH, KEGG or MetaCyc, so a group may be only a fragment of its pathway.
Identifiers like pdt:Prede_1132 are KEGG genes, often of other species, which seem to stand in for this genome's matching genes.

1. Rxnbwi-19.X (rxn38696_c), EC 2.7.1.23
   ATP + NAD <=> NADP + ADP + H+  (cytosol)
   Genes: pdt:Prede_1132

2. NAD diphosphatase (rxn38181_c), EC 3.6.1.22, 3.6.1.9
   H2O + NAD => AMP + 2 H+ + Nicotinamide ribonucleotide  (cytosol)
   Genes: pbt:ING2E5B_0323 or poc:NCTC13071_01717

3. Atp:Nicotinamide-Nucleotide Adenylyltransferase, Nucleus (rxn35311_c), EC 2.7.7.1, 2.7.7.18
   Nicotinamide ribonucleotide + ATP <=> NAD + PPi  (cytosol)
   Genes: gdj:Gdia_1083 or peo:AS203_10595

4. Nicotinamide-D-ribonucleotide amidohydrolase (rxn01669_c), EC 3.5.1.42
   H2O + Nicotinamide ribonucleotide <=> NH3 + Nicotinate ribonucleotide  (cytosol)
   Genes: pdt:Prede_0765

5. Atp:Nicotinamide-Nucleotide Adenylyltransferase, Nucleus (rxn35310_c), EC 2.7.7.1, 2.7.7.18
   Nicotinate ribonucleotide + ATP => Deamido-NAD + PPi  (cytosol)
   Genes: gdj:Gdia_1083 or peo:AS203_10595

6. Nad(+) Synthase (Glutamine-Hydrolysing) (rxn33083_c), EC 6.3.5.1
   H2O + ATP + L-Glutamine + Deamido-NAD => NAD + PPi + AMP + L-Glutamate + 2 H+  (cytosol)
   Genes: peo:AS203_07900

7. Deamino-NAD+ nucleotidohydrolase (rxn02154_c), EC 3.6.1.22, 3.6.1.9
   H2O + Deamido-NAD <=> AMP + 2 H+ + Nicotinate ribonucleotide  (cytosol)
   Genes: pbt:ING2E5B_0323 or poc:NCTC13071_01717

8. Nicotinate Phosphoribosyltransferase (rxn31946_c), EC 2.4.2.11
   PPi + Nicotinate ribonucleotide <=> PRPP + Niacin  (cytosol)
   Genes: peo:AS203_12070

9. Nicotinate D-ribonucleoside:orthophosphate ribosyltransferase (rxn01647_c), EC 2.4.2.1
   Nicotinate D-ribonucleoside + Phosphate <=> H+ + Niacin + Ribose 1-phosphate  (cytosol)
   Genes: peo:AS203_02085

10. N-Ribosylnicotinamide:orthophosphate ribosyltransferase (rxn01646_c), EC 2.4.2.1
   N-Ribosylnicotinamide + Phosphate <=> Nicotinamide + H+ + Ribose 1-phosphate  (cytosol)
   Genes: peo:AS203_02085

11. Nicotinate D-ribonucleotide phosphohydrolase (rxn02400_c), EC 3.1.3.5
   H2O + Nicotinate ribonucleotide => Phosphate + Nicotinate D-ribonucleoside  (cytosol)
   Genes: pdt:Prede_0894 or dun:FDZ78_08885 or peo:AS203_09005 or mfn:Ga0123462_0850 or sald:FVA74_01980 or gpa:GPA_27650

12. Nicotinamide ribonucleotide phosphohydrolase (rxn30860_c), EC 3.1.3.5
   H2O + Nicotinamide ribonucleotide <=> Phosphate + N-Ribosylnicotinamide  (cytosol)
   Genes: pdt:Prede_0894 or dun:FDZ78_08885 or peo:AS203_09005 or mfn:Ga0123462_0850 or sald:FVA74_01980 or gpa:GPA_27650

13. L-Aspartate Oxidase (rxn20003_c), EC 1.4.3.16
   O2 + L-Aspartate => H2O2 + Iminoaspartate  (cytosol)
   Genes: pje:CRM71_09565

14. Quinolinate Synthase (rxn20661_c), EC 2.5.1.72
   Glycerone-phosphate + Iminoaspartate => Quinolinate + 2 H2O + Phosphate + H+  (cytosol)
   Genes: saga:M5M_19155 or pdn:HMPREF9137_0205